phosphatidylglycerol synthesis, chloroplast in an organism or community that the file does not name
Subsystem of Model Exported from COBRA Toolbox (emilpaulitz/PCM), a genome-scale metabolic model of an organism or community that the file does not name. It holds 7 reactions and 7 genes.

- O2, oxygen [chloroplast] + 2 H+, proton [chloroplast] + 2 Reduced ferredoxin [chloroplast] + [GP0401] PG(18:1(9Z)/16:0), prokaryotic [chloroplastMembrane] + 45.1389 prot_G00266 [chloroplast] → 2 H2O, water [chloroplast] + 2 Oxidized ferredoxin [chloroplast] + [GP0401] PG(18:1(9Z)/16:1(3E)), prokaryotic [chloroplastMembrane]. palmitoyl-glycerolipid 3-E-desaturase (EC 1.14.19.43), encoded by ATTsu_0_1G55190.
- H2O, water [chloroplast] + [GP0501] PGP(18:1(9Z)/16:0), prokaryotic [chloroplastMembrane] + 0.374375 prot_G00757 [chloroplast] → Orthophosphate [chloroplast] + [GP0401] PG(18:1(9Z)/16:0), prokaryotic [chloroplastMembrane]. phosphatidylglycerol-phosphate phosphatase (EC 3.1.3.27), encoded by ATTsu_0_3G54190. KEGG R02029; MetaNetX MNXR147493.
- O2, oxygen [chloroplast] + 2 H+, proton [chloroplast] + 2 Reduced ferredoxin [chloroplast] + [GP0401] PG(18:1(9Z)/16:0), prokaryotic [chloroplastMembrane] + 43.2778 prot_G00506 [chloroplast] → 2 H2O, water [chloroplast] + 2 Oxidized ferredoxin [chloroplast] + [GP0401] PG(18:1(9Z)/16:1(3E)), prokaryotic [chloroplastMembrane]. palmitoyl-glycerolipid 3-E-desaturase (EC 1.14.19.43), encoded by ATTsu_0_2G22610.
- O2, oxygen [chloroplast] + 2 H+, proton [chloroplast] + 2 Reduced ferredoxin [chloroplast] + [GP0401] PG(18:1(9Z)/16:1(3E)), prokaryotic [chloroplastMembrane] + 91.6688 prot_G00970 [chloroplast] → 2 H2O, water [chloroplast] + 2 Oxidized ferredoxin [chloroplast] + [GP0401] PG(18:2(9Z,12Z)/16:1(3E)), prokaryotic [chloroplastMembrane]. omega-6 fatty acid desaturase, chloroplastic (EC 1.14.19.23), encoded by ATTsu_0_4G38190.
- O2, oxygen [chloroplast] + 2 H+, proton [chloroplast] + 2 Reduced ferredoxin [chloroplast] + [GP0401] PG(18:2(9Z,12Z)/16:1(3E)), prokaryotic [chloroplastMembrane] + 70.4363 prot_G00772 [chloroplast] → 2 H2O, water [chloroplast] + 2 Oxidized ferredoxin [chloroplast] + [GP0401] PG(18:3(9Z,12Z,15Z)/16:1(3E)), prokaryotic [chloroplastMembrane]. sn-2 acyl-lipid omega-3 desaturase, chloroplastic (EC 1.14.19.35), encoded by ATTsu_0_3G20100.
- O2, oxygen [chloroplast] + 2 H+, proton [chloroplast] + 2 Reduced ferredoxin [chloroplast] + [GP0401] PG(18:2(9Z,12Z)/16:1(3E)), prokaryotic [chloroplastMembrane] + 69.0637 prot_G01240 [chloroplast] → 2 H2O, water [chloroplast] + 2 Oxidized ferredoxin [chloroplast] + [GP0401] PG(18:3(9Z,12Z,15Z)/16:1(3E)), prokaryotic [chloroplastMembrane]. sn-2 acyl-lipid omega-3 desaturase, chloroplastic (EC 1.14.19.35), encoded by ATTsu_0_5G14410.
- O2, oxygen [chloroplast] + 2 H+, proton [chloroplast] + 2 Reduced ferredoxin [chloroplast] + [GP0401] PG(18:1(9Z)/16:0), prokaryotic [chloroplastMembrane] + 50.1716 prot_G01090 [chloroplast] → 2 H2O, water [chloroplast] + 2 Oxidized ferredoxin [chloroplast] + [GP0401] PG(18:1(9Z)/16:1(3E)), prokaryotic [chloroplastMembrane]. palmitoyl-glycerolipid 3-E-desaturase (EC 1.14.19.43), encoded by ATTsu_0_4G34210.

Genes: ATTsu_0_1G55190, ATTsu_0_2G22610, ATTsu_0_4G34210, ATTsu_0_4G38190, ATTsu_0_3G20100, ATTsu_0_5G14410, ATTsu_0_3G54190